One subsystem of Gut microbiome atlas model msp_0041, a genome-scale metabolic model of Prevotella copri 1 (metagenomic species pangenome msp_0041): 21 reactions.
The model file names no subsystems; reactions are grouped by the subsystem or pathway that their identifiers have in BiGG, VMH, KEGG or MetaCyc, so a group may be only a fragment of its pathway.

- ATP + CoA + Acetate ⇌ ADP + Phosphate + Acetyl-CoA in the cytosol. Acetate:CoA ligase (ADP-forming) (EC 6.2.1.13), no gene assigned.
- ATP + CoA + Acetate + H+ → PPi + AMP + Acetyl-CoA in the cytosol. Acetate:CoA ligase (AMP-forming) (EC 6.2.1.1), no gene assigned.
- ATP + Oxaloacetate + H+ → ADP + CO2 + Phosphoenolpyruvate in the cytosol. ATP:oxaloacetate carboxy-lyase (transphosphorylating) (EC 4.1.1.49), no gene assigned.
- ADP + Phosphoenolpyruvate → ATP + Pyruvate in the cytosol. ATP:pyruvate O2-phosphotransferase (EC 2.7.1.40), no gene assigned.
- Pyruvate + TPP + H+ → CO2 + 2-Hydroxyethyl-ThPP in the cytosol. pyruvate:thiamin diphosphate acetaldehydetransferase (EC 1.2.4.1, 2.2.1.6, 4.1.1.1), no gene assigned.
- NADH + Pyruvate + H+ → NAD + L-Lactate in the cytosol. (S)-Lactate:NAD+ oxidoreductase (EC 1.1.1.27), no gene assigned.
- CoA + Pyruvate + 2 Oxidizedferredoxin → CO2 + Acetyl-CoA + 2 H+ + 2 Reducedferredoxin in the cytosol. pyruvate:ferredoxin 2-oxidoreductase (CoA-acetylating) (EC 1.2.7.1), no gene assigned.
- 2-Phospho-D-glycerate ⇌ H2O + Phosphoenolpyruvate in the cytosol. 2-Phospho-D-glycerate hydro-lyase (EC 4.2.1.11), no gene assigned.
- NAD + Ethanol ⇌ NADH + H+ + Acetaldehyde in the cytosol. Ethanol:NAD+ oxidoreductase (EC 1.1.1.1, 1.1.1.71), no gene assigned.
- Glucose-1-phosphate ⇌ D-glucose-6-phosphate in the cytosol. alpha-D-Glucose 1-phosphate 1,6-phosphomutase (EC 5.4.2.2, 5.4.2.5), no gene assigned.
- D-glucose-6-phosphate ⇌ beta-D-Glucose 6-phosphate in the cytosol. alpha-D-Glucose 6-phosphate ketol-isomerase (EC 5.1.3.15, 5.3.1.9), no gene assigned.
- beta-D-Glucose 6-phosphate ⇌ D-fructose-6-phosphate in the cytosol. beta-D-Glucose 6-phosphate ketol-isomerase (EC 5.3.1.9), no gene assigned.
- Glyceraldehyde3-phosphate ⇌ Glycerone-phosphate in the cytosol. D-Glyceraldehyde-3-phosphate ketol-isomerase (EC 5.3.1.1), no gene assigned.
- NAD + Phosphate + Glyceraldehyde3-phosphate ⇌ NADH + 1,3-Bisphospho-D-glycerate in the cytosol. D-Glyceraldehyde-3-phosphate:NAD+ oxidoreductase(phosphorylating) (EC 1.2.1.12, 1.2.1.13, 1.2.1.59), no gene assigned.
- ADP + 1,3-Bisphospho-D-glycerate → ATP + H+ + 3-Phosphoglycerate in the cytosol. ATP:3-phospho-D-glycerate 1-phosphotransferase (EC 2.7.2.3), no gene assigned.
- 2-Phospho-D-glycerate ⇌ 3-Phosphoglycerate in the cytosol. 2-Phospho-D-glycerate 2,3-phosphomutase (EC 5.4.2.1, 5.4.2.4), no gene assigned.
- D-Glucose ⇌ beta-D-Glucose in the cytosol. alpha-D-Glucose 1-epimerase (EC 5.1.3.3), no gene assigned.
- ATP + beta-D-Glucose → ADP + beta-D-Glucose 6-phosphate in the cytosol. ATP:D-glucose 6-phosphotransferase (EC 2.7.1.1, 2.7.1.2), no gene assigned.
- H2O + Arbutin-6P → Quinol + beta-D-Glucose 6-phosphate in the cytosol. Arbutin 6-phosphate glucohydrolase (EC 3.2.1.86), no gene assigned.
- H2O + Salicin-6P → beta-D-Glucose 6-phosphate + Saligenin in the cytosol. Salicin 6-phosphate glucohydrolase (EC 3.2.1.86), no gene assigned.
- D-Glucose + H+ + Protein N-pros-phosphohistidine → D-glucose-6-phosphate + Protein histidine in the cytosol. Protein-N(pai)-phosphohistidine:sugar N(pai)-phosphotransferase (EC 2.7.1.69), no gene assigned.

Subsystem: Glycolysis / Gluconeogenesis